A KEGG organism pathway
Organism: Brucella suis bv. 2 PT09172 (Prokaryotes > Bacteria > Alphaproteobacteria > Brucella)
Genes are placed on KEGG's reference pathway by orthology. The organism may not use every step.

Reaction sequence 1:
1) Pantothenate => D-4'-Phosphopantothenate. ATP + Pantothenate <=> ADP + D-4'-Phosphopantothenate (R03018, EC 2.7.1.33). Catalysed by type I pantothenate kinase: BSPT2_I1888.
2) D-4'-Phosphopantothenate => (R)-4'-Phosphopantothenoyl-L-cysteine. CTP + D-4'-Phosphopantothenate + L-Cysteine <=> CMP + Diphosphate + (R)-4'-Phosphopantothenoyl-L-cysteine (R04231, EC 6.3.2.5). Catalysed by phosphopantothenoylcysteine decarboxylase / phosphopantothenate---cysteine ligase: coaBC (BSPT2_II1018).
3) (R)-4'-Phosphopantothenoyl-L-cysteine => Pantetheine 4'-phosphate. (R)-4'-Phosphopantothenoyl-L-cysteine <=> Pantetheine 4'-phosphate + CO2 (R03269, EC 4.1.1.36). Catalysed by phosphopantothenoylcysteine decarboxylase / phosphopantothenate---cysteine ligase: coaBC.
4) Pantetheine 4'-phosphate <=> Dephospho-CoA. ATP + Pantetheine 4'-phosphate <=> Diphosphate + Dephospho-CoA (R03035, EC 2.7.7.3). Catalysed by pantetheine-phosphate adenylyltransferase: coaD (BSPT2_I0602).
5) Dephospho-CoA => CoA. ATP + Dephospho-CoA <=> ADP + CoA (R00130, EC 2.7.1.24). Catalysed by dephospho-CoA kinase: BSPT2_I1868.

Reaction sequence 2:
1) Uracil <=> 5,6-Dihydrouracil. 5,6-Dihydrouracil + NAD+ <=> Uracil + NADH + H+ (R00977, EC 1.3.1.1). Catalysed by dihydropyrimidine dehydrogenase (NAD+) subunit PreT: BSPT2_I0302; dihydropyrimidine dehydrogenase (NAD+) subunit PreA: BSPT2_I0301.
2) 5,6-Dihydrouracil => 3-Ureidopropionate. 5,6-Dihydrouracil + H2O <=> 3-Ureidopropionate (R02269, EC 3.5.2.2). Catalysed by dihydropyrimidinase: hydA (BSPT2_I0297).
3) 3-Ureidopropionate => beta-Alanine. 3-Ureidopropionate + H2O <=> beta-Alanine + CO2 + Ammonia (R00905, EC 3.5.1.6). Catalysed by beta-ureidopropionase / N-carbamoyl-L-amino-acid hydrolase: BSPT2_I0298.
4) New starting compound: Thymine => (R)-5,6-Dihydrothymine. (R)-5,6-Dihydrothymine + NAD+ <=> Thymine + NADH + H+ (R11026, EC 1.3.1.1). Catalysed by dihydropyrimidine dehydrogenase (NAD+) subunit PreT: BSPT2_I0302; dihydropyrimidine dehydrogenase (NAD+) subunit PreA: BSPT2_I0301.
5) (R)-5,6-Dihydrothymine => (R)-3-Ureidoisobutyrate. (R)-5,6-Dihydrothymine + H2O <=> (R)-3-Ureidoisobutyrate (R03055, EC 3.5.2.2). Catalysed by dihydropyrimidinase: hydA.
6) (R)-3-Ureidoisobutyrate => (R)-3-Amino-2-methylpropanoate. (R)-3-Ureidoisobutyrate + H2O <=> (R)-3-Amino-2-methylpropanoate + CO2 + Ammonia (R04666, EC 3.5.1.6). Catalysed by beta-ureidopropionase / N-carbamoyl-L-amino-acid hydrolase: BSPT2_I0298.

Reaction sequence 3 (genes listed for only part of it):
1) L-Valine <=> 3-Methyl-2-oxobutanoic acid. L-Valine + 2-Oxoglutarate <=> 3-Methyl-2-oxobutanoic acid + L-Glutamate (R01214, EC 2.6.1.42). Catalysed by branched-chain amino acid aminotransferase: BSPT2_II0610.
2) 3-Methyl-2-oxobutanoic acid => 2-Dehydropantoate. 5,10-Methylenetetrahydrofolate + 3-Methyl-2-oxobutanoic acid + H2O <=> Tetrahydrofolate + 2-Dehydropantoate (R01226, EC 2.1.2.11). Catalysed by 3-methyl-2-oxobutanoate hydroxymethyltransferase: panB (BSPT2_I0351).
3) 2-Dehydropantoate <=> (R)-Pantoate. Reaction R02472. No gene is listed for this step.
4) New starting compound: L-Aspartate => beta-Alanine. Reaction R00489. No gene is listed for this step.
5) (R)-Pantoate + beta-Alanine => Pantothenate. ATP + (R)-Pantoate + beta-Alanine <=> AMP + Diphosphate + Pantothenate (R02473, EC 6.3.2.1). Catalysed by pantoate--beta-alanine ligase: BSPT2_I0350.

Further reactions:
  3-Aminopropanal => beta-Alanine. 3-Aminopropanal + NAD+ + H2O <=> beta-Alanine + NADH + H+ (R00904, EC 1.2.1.3). Catalysed by aldehyde dehydrogenase (NAD+): BSPT2_II0614, BSPT2_II0969.
  Pantetheine 4'-phosphate <=> Dephospho-CoA. Dephospho-CoA + H2O <=> Pantetheine 4'-phosphate + AMP (R03036, EC 3.6.1.9). Catalysed by nucleoside triphosphate diphosphatase: BSPT2_I0632.
  CoA + Apo-[acyl-carrier protein] => Acyl-carrier protein + Adenosine 3',5'-bisphosphate. CoA + Apo-[acyl-carrier protein] <=> Adenosine 3',5'-bisphosphate + Acyl-carrier protein (R01625, EC 2.7.8.7). Catalysed by holo-[acyl-carrier protein] synthase: BSPT2_I1046.
  Pyruvate => (S)-2-Acetolactate. (S)-2-Acetolactate + CO2 <=> 2 Pyruvate (R00226, EC 2.2.1.6). Catalysed by acetolactate synthase I/II/III large subunit: BSPT2_II0892, ilvB (BSPT2_I1404); acetolactate synthase I/III small subunit: BSPT2_I1403.
  (S)-2-Acetolactate => (R)-2,3-Dihydroxy-3-methylbutanoate. (R)-2,3-Dihydroxy-3-methylbutanoate + NADP+ <=> (S)-2-Acetolactate + NADPH + H+ (R04439, EC 1.1.1.86). Catalysed by ketol-acid reductoisomerase: BSPT2_I1396.
  (R)-2,3-Dihydroxy-3-methylbutanoate => 3-Methyl-2-oxobutanoic acid. (R)-2,3-Dihydroxy-3-methylbutanoate <=> 3-Methyl-2-oxobutanoic acid + H2O (R04441, EC 4.2.1.9). Catalysed by dihydroxy-acid dehydratase: ilvD (BSPT2_I0095).
  Pantetheine => Pantetheine 4'-phosphate. ATP + Pantetheine <=> ADP + Pantetheine 4'-phosphate (R02971, EC 2.7.1.33). Catalysed by type I pantothenate kinase: BSPT2_I1888.
  N-((R)-Pantothenoyl)-L-cysteine => (R)-4'-Phosphopantothenoyl-L-cysteine. ATP + N-((R)-Pantothenoyl)-L-cysteine <=> ADP + (R)-4'-Phosphopantothenoyl-L-cysteine (R04391, EC 2.7.1.33). Catalysed by type I pantothenate kinase: BSPT2_I1888.

This pathway is Pantothenate and CoA biosynthesis - Brucella suis bv. 2 PT09172.
KEGG pathway bsuv00770
Class: Metabolism > Metabolism of cofactors and vitamins

Modules complete in this genome:
  Valine/isoleucine biosynthesis, pyruvate => valine / 2-oxobutanoate => isoleucine (M00019)
  Pyrimidine degradation, uracil => beta-alanine, thymine => 3-aminoisobutanoate (M00046)
  Coenzyme A biosynthesis, pantothenate => CoA (M00120)
